# Degradation of aromatic compounds - Pseudoalteromonas piratica
KEGG pathway pseo01220
Organism: Pseudoalteromonas piratica (Prokaryotes > Bacteria > other Gammaproteobacteria > Pseudoalteromonas)
Projected from a reference pathway through KEGG orthologs, so not all of it need apply to this organism.
Class: Pathway map

[Reactions]
5-Carboxymethyl-2-hydroxymuconate <=> 5-Carboxy-2-oxohept-3-enedioate (R04379, EC 5.3.3.10). Catalysed by 5-carboxymethyl-2-hydroxymuconate isomerase: OM33_19765.
3,4-Dihydroxybenzoate => 3-Carboxy-cis,cis-muconate. 3,4-Dihydroxybenzoate + Oxygen <=> 3-Carboxy-cis,cis-muconate (R01631, EC 1.13.11.3). Catalysed by protocatechuate 3,4-dioxygenase, beta subunit: OM33_20825.
Phenol => 4-Hydroxybenzoate. 4-Hydroxybenzoate <=> Phenol + CO2 (R01238, EC 4.1.1.61). Catalysed by flavin prenyltransferase: OM33_00345.
epsilon-Caprolactone => 6-Hydroxyhexanoic acid. epsilon-Caprolactone + H2O <=> 6-Hydroxyhexanoic acid (R03751, EC 3.1.1.17). Catalysed by gluconolactonase: OM33_20310.
1-Hydroxymethylnaphthalene => 1-Naphthaldehyde. 1-Hydroxymethylnaphthalene + NAD+ <=> 1-Naphthaldehyde + NADH + H+ (R06917, EC 1.1.1.1). Catalysed by alcohol dehydrogenase: OM33_21065; S-(hydroxymethyl)glutathione dehydrogenase / alcohol dehydrogenase: OM33_21195; alcohol dehydrogenase: OM33_17040.
(2-Naphthyl)methanol => 2-Naphthaldehyde. (2-Naphthyl)methanol + NAD+ <=> 2-Naphthaldehyde + NADH + H+ (R06927, EC 1.1.1.1). Catalysed by alcohol dehydrogenase: OM33_21065; S-(hydroxymethyl)glutathione dehydrogenase / alcohol dehydrogenase: OM33_21195; alcohol dehydrogenase: OM33_17040.
